# Biosynthesis of secondary metabolites - Pseudomonas danubii JDS02PS016
KEGG pathway pdan01110
Organism: Pseudomonas danubii JDS02PS016
Derived from the reference map by orthology, which does not show that the pathway is active here.
Only part of this genome's gene assignments is listed here.
Class: Pathway map

Heme biosynthesis, plants and bacteria, glutamate => heme (module M00121, partly present)
1) L-Glutamate <=> L-Glutamyl-tRNA(Glu). tRNA(Glu) + L-Glutamate + ATP <=> L-Glutamyl-tRNA(Glu) + Diphosphate + AMP (R05578, EC 6.1.1.17). Catalysed by glutamyl-tRNA synthetase: gltX (PFZ56_15845).
2) L-Glutamyl-tRNA(Glu) <=> (S)-4-Amino-5-oxopentanoate. L-Glutamyl-tRNA(Glu) + NADPH + H+ <=> (S)-4-Amino-5-oxopentanoate + tRNA(Glu) + NADP+ (R04109, EC 1.2.1.70). Catalysed by glutamyl-tRNA reductase: hemA (PFZ56_00310).
3) (S)-4-Amino-5-oxopentanoate <=> 5-Aminolevulinate. Reaction R02272.
4) 5-Aminolevulinate <=> Porphobilinogen. 2 5-Aminolevulinate <=> Porphobilinogen + 2 H2O (R00036, EC 4.2.1.24). Catalysed by porphobilinogen synthase: hemB (PFZ56_04385), hemB (PFZ56_17085).
5) Porphobilinogen <=> Hydroxymethylbilane. 4 Porphobilinogen + H2O <=> Hydroxymethylbilane + 4 Ammonia (R00084, EC 2.5.1.61). Catalysed by hydroxymethylbilane synthase: hemC (PFZ56_04490).
6) Hydroxymethylbilane <=> Uroporphyrinogen III. Reaction R03165.
7) Uroporphyrinogen III <=> Coproporphyrinogen III. Uroporphyrinogen III <=> Coproporphyrinogen III + 4 CO2 (R03197, EC 4.1.1.37). Catalysed by uroporphyrinogen decarboxylase: hemE (PFZ56_08095).
8) Coproporphyrinogen III <=> Protoporphyrinogen IX. Coproporphyrinogen III + Oxygen <=> Protoporphyrinogen IX + 2 CO2 + 2 H2O (R03220, EC 1.3.3.3). Catalysed by coproporphyrinogen III oxidase: hemF (PFZ56_06005). Alternatively: Coproporphyrinogen III + 2 S-Adenosyl-L-methionine <=> Protoporphyrinogen IX + 2 CO2 + 2 L-Methionine + 2 5'-Deoxyadenosine (R06895, EC 1.3.98.3). Catalysed by oxygen-independent coproporphyrinogen III oxidase: hemN (PFZ56_15410).
9) Protoporphyrinogen IX => Protoporphyrin. Reaction R03222 or R09489 or R12605.
10) Protoporphyrin <=> Heme. Reaction R00310.

Siroheme biosynthesis, glutamyl-tRNA => siroheme (module M00846, partly present)
1) L-Glutamyl-tRNA(Glu) <=> (S)-4-Amino-5-oxopentanoate. Reaction R04109 (hemA), as in step 2 of module M00121.
2) (S)-4-Amino-5-oxopentanoate <=> 5-Aminolevulinate. Reaction R02272.
3) 5-Aminolevulinate <=> Porphobilinogen. Reaction R00036 (hemB), as in step 4 of module M00121.
4) Porphobilinogen <=> Hydroxymethylbilane. Reaction R00084 (hemC), as in step 5 of module M00121.
5) Hydroxymethylbilane <=> Uroporphyrinogen III. Reaction R03165.
6) Uroporphyrinogen III <=> Precorrin 2. 2 S-Adenosyl-L-methionine + Uroporphyrinogen III <=> 2 S-Adenosyl-L-homocysteine + Precorrin 2 (R03194, EC 2.1.1.107). Catalysed by uroporphyrin-III C-methyltransferase / precorrin-2 dehydrogenase / sirohydrochlorin ferrochelatase: cysG (PFZ56_24690).
7) Precorrin 2 <=> Sirohydrochlorin. Precorrin 2 + NAD+ <=> Sirohydrochlorin + NADH + H+ (R03947, EC 1.3.1.76). Catalysed by uroporphyrin-III C-methyltransferase / precorrin-2 dehydrogenase / sirohydrochlorin ferrochelatase: cysG.
8) Sirohydrochlorin <=> Siroheme. Siroheme + 2 H+ <=> Fe2+ + Sirohydrochlorin (R02864, EC 4.99.1.4). Catalysed by uroporphyrin-III C-methyltransferase / precorrin-2 dehydrogenase / sirohydrochlorin ferrochelatase: cysG.

Glyoxylate cycle (module M00012, partly present)
1) Acetyl-CoA + Oxaloacetate <=> Citrate. Citrate + CoA <=> Acetyl-CoA + H2O + Oxaloacetate (R00351, EC 2.3.3.5). Catalysed by 2-methylcitrate synthase: prpC (PFZ56_15095).
2) Citrate <=> cis-Aconitate. Citrate <=> cis-Aconitate + H2O (R01325, EC 4.2.1.3). Catalysed by aconitate hydratase 2 / 2-methylisocitrate dehydratase: acnB (PFZ56_18890).
3) cis-Aconitate <=> Isocitrate. Isocitrate <=> cis-Aconitate + H2O (R01900, EC 4.2.1.3). Catalysed by aconitate hydratase 2 / 2-methylisocitrate dehydratase: acnB.
4) Isocitrate <=> Glyoxylate. Isocitrate <=> Succinate + Glyoxylate (R00479, EC 4.1.3.1). Catalysed by isocitrate/methylisocitrate lyase: aceA (PFZ56_24800).
5) Acetyl-CoA + Glyoxylate => (S)-Malate. Reaction R00472 or R00473 then R10612.
6) (S)-Malate <=> Oxaloacetate. Reaction R00342.

Threonine biosynthesis, aspartate => homoserine => threonine (module M00018, partly present)
1) L-Aspartate <=> 4-Phospho-L-aspartate. Reaction R00480.
2) 4-Phospho-L-aspartate <=> L-Aspartate 4-semialdehyde. L-Aspartate 4-semialdehyde + Orthophosphate + NADP+ <=> 4-Phospho-L-aspartate + NADPH + H+ (R02291, EC 1.2.1.11). Catalysed by aspartate-semialdehyde dehydrogenase: asd (PFZ56_15935).
3) L-Aspartate 4-semialdehyde <=> L-Homoserine. Reaction R01773 or R01775.
4) L-Homoserine <=> O-Phospho-L-homoserine. ATP + L-Homoserine <=> ADP + O-Phospho-L-homoserine (R01771, EC 2.7.1.39). Catalysed by phosphoserine / homoserine phosphotransferase: thrH (PFZ56_15060).
5) O-Phospho-L-homoserine <=> L-Threonine. O-Phospho-L-homoserine + H2O <=> L-Threonine + Orthophosphate (R01466, EC 4.2.3.1). Catalysed by threonine synthase: thrC (PFZ56_11305).

Further reactions
* trans-Anhydromevalonate 5-phosphate <=> Isopentenyl phosphate. trans-Anhydromevalonate 5-phosphate <=> Isopentenyl phosphate + CO2 (R12895, EC 4.1.1.126). Catalysed by flavin prenyltransferase: ubiX (PFZ56_01820).
* Pyruvate <=> (S)-2-Acetolactate. (S)-2-Acetolactate + CO2 <=> 2 Pyruvate (R00226, EC 2.2.1.6). Catalysed by acetolactate synthase I/II/III large subunit: PFZ56_29810; acetolactate synthase I/III small subunit: ilvN (PFZ56_00760).
* 2-Oxobutanoate <=> (S)-2-Aceto-2-hydroxybutanoate. Pyruvate + 2-Oxobutanoate <=> (S)-2-Aceto-2-hydroxybutanoate + CO2 (R08648, EC 2.2.1.6). Catalysed by acetolactate synthase I/II/III large subunit: PFZ56_29810; acetolactate synthase I/III small subunit: ilvN.
* 3-(Imidazol-4-yl)-2-oxopropyl phosphate <=> L-Histidinol phosphate. L-Histidinol phosphate + 2-Oxoglutarate <=> 3-(Imidazol-4-yl)-2-oxopropyl phosphate + L-Glutamate (R03243, EC 2.6.1.9). Catalysed by histidinol-phosphate aminotransferase: hisC (PFZ56_10445), hisC (PFZ56_26765).
* L-Histidinol <=> L-Histidinal. L-Histidinol + NAD+ <=> L-Histidinal + NADH + H+ (R03012, EC 1.1.1.23). Catalysed by histidinol dehydrogenase: hisD (PFZ56_10440).
* L-Histidinal <=> L-Histidine. L-Histidinal + H2O + NAD+ <=> L-Histidine + NADH + H+ (R01163, EC 1.1.1.23). Catalysed by histidinol dehydrogenase: hisD.
* Glycolate + Oxygen <=> Glyoxylate + Hydrogen peroxide (R00475, EC 1.1.3.15). Catalysed by glycolate dehydrogenase FAD-linked subunit: glcD (PFZ56_16925).
* Hydroxypyruvate <=> D-Glycerate. D-Glycerate + NAD+ <=> Hydroxypyruvate + NADH + H+ (R01388, EC 1.1.1.81). Catalysed by glyoxylate/hydroxypyruvate/2-ketogluconate reductase: PFZ56_10800.
* Hydroxypyruvate <=> D-Glycerate. D-Glycerate + NADP+ <=> Hydroxypyruvate + NADPH + H+ (R01392, EC 1.1.1.79, 1.1.1.81). Catalysed by glyoxylate/hydroxypyruvate/2-ketogluconate reductase: PFZ56_10800.
* Glycine <=> Ammonia. Glycine + Tetrahydrofolate + NAD+ <=> 5,10-Methylenetetrahydrofolate + Ammonia + CO2 + NADH + H+ (R01221, EC 1.4.1.27). Catalysed by dihydrolipoyl dehydrogenase: lpdA (PFZ56_07200), lpdA (PFZ56_14385), lpdA (PFZ56_18420); glycine cleavage system T protein (aminomethyltransferase): gcvT (PFZ56_04230), gcvT (PFZ56_28395).
* GTP <=> 2,5-Diamino-6-(5-phospho-D-ribosylamino)pyrimidin-4(3H)-one. GTP + 4 H2O <=> Formate + 2,5-Diamino-6-(5-phospho-D-ribosylamino)pyrimidin-4(3H)-one + 2 Orthophosphate (R00425, EC 3.5.4.25). Catalysed by GTP cyclohydrolase II: ribA (PFZ56_02040); 3,4-dihydroxy 2-butanone 4-phosphate synthase / GTP cyclohydrolase II: ribBA (PFZ56_02070).
* D-Ribulose 5-phosphate <=> L-3,4-Dihydroxybutan-2-one 4-phosphate. D-Ribulose 5-phosphate <=> L-3,4-Dihydroxybutan-2-one 4-phosphate + Formate (R07281, EC 4.1.99.12). Catalysed by 3,4-dihydroxy 2-butanone 4-phosphate synthase / GTP cyclohydrolase II: ribBA.
* 4-Hydroxy-3-polyprenylbenzoate <=> 2-Polyprenylphenol. 2-Polyprenylphenol + CO2 <=> 4-Hydroxy-3-polyprenylbenzoate (R04985, EC 4.1.1.98). Catalysed by flavin prenyltransferase: ubiX.
* 2-Polyprenyl-6-hydroxyphenol <=> 2-Polyprenyl-6-methoxyphenol. 2-Polyprenyl-6-hydroxyphenol + S-Adenosyl-L-methionine <=> 2-Polyprenyl-6-methoxyphenol + S-Adenosyl-L-homocysteine (R08769, EC 2.1.1.222). Catalysed by 2-polyprenyl-6-hydroxyphenyl methylase / 3-demethylubiquinone-9 3-methyltransferase: ubiG (PFZ56_26795).
* 2-Polyprenyl-6-methoxyphenol <=> 2-Methoxy-6-all-trans-polyprenyl-1,4-benzoquinol. 2-Polyprenyl-6-methoxyphenol + Oxygen <=> 2-Methoxy-6-all-trans-polyprenyl-1,4-benzoquinol + H2O (R12658, EC 1.14.13.-). Catalysed by 2-octaprenyl-6-methoxyphenol hydroxylase: ubiH (PFZ56_04255).
* 3-Demethylubiquinol <=> Ubiquinol. S-Adenosyl-L-methionine + 3-Demethylubiquinol <=> S-Adenosyl-L-homocysteine + Ubiquinol (R12657, EC 2.1.1.64). Catalysed by 2-polyprenyl-6-hydroxyphenyl methylase / 3-demethylubiquinone-9 3-methyltransferase: ubiG.
* 1-Deoxy-D-xylulose 5-phosphate <=> 2-C-Methyl-D-erythritol 4-phosphate. 2-C-Methyl-D-erythritol 4-phosphate + NADP+ <=> 1-Deoxy-D-xylulose 5-phosphate + NADPH + H+ (R05688, EC 1.1.1.267). Catalysed by 1-deoxy-D-xylulose-5-phosphate reductoisomerase: ispC (PFZ56_11680).
* 2-C-Methyl-D-erythritol 2,4-cyclodiphosphate <=> 1-Hydroxy-2-methyl-2-butenyl 4-diphosphate. 2-C-Methyl-D-erythritol 2,4-cyclodiphosphate + 2 Reduced ferredoxin <=> 1-Hydroxy-2-methyl-2-butenyl 4-diphosphate + H2O + 2 Oxidized ferredoxin (R08689, EC 1.17.7.1). Catalysed by (E)-4-hydroxy-3-methylbut-2-enyl-diphosphate synthase: ispG (PFZ56_29480).
* 2-C-Methyl-D-erythritol 2,4-cyclodiphosphate <=> 1-Hydroxy-2-methyl-2-butenyl 4-diphosphate. 1-Hydroxy-2-methyl-2-butenyl 4-diphosphate + H2O + Oxidized flavodoxin <=> 2-C-Methyl-D-erythritol 2,4-cyclodiphosphate + Reduced flavodoxin (R10859, EC 1.17.7.3). Catalysed by (E)-4-hydroxy-3-methylbut-2-enyl-diphosphate synthase: ispG.
* L-Methionine <=> S-Adenosyl-L-methionine. Orthophosphate + Diphosphate + S-Adenosyl-L-methionine <=> ATP + L-Methionine + H2O (R00177, EC 2.5.1.6). Catalysed by S-adenosylmethionine synthetase: metK (PFZ56_03380).
* (2S,4S)-4-Hydroxy-2,3,4,5-tetrahydrodipicolinate <=> 2,3,4,5-Tetrahydrodipicolinate. 2,3,4,5-Tetrahydrodipicolinate + NAD+ + H2O <=> (2S,4S)-4-Hydroxy-2,3,4,5-tetrahydrodipicolinate + NADH + H+ (R04198, EC 1.17.1.8). Catalysed by 4-hydroxy-tetrahydrodipicolinate reductase: dapB (PFZ56_09910).
* (2S,4S)-4-Hydroxy-2,3,4,5-tetrahydrodipicolinate <=> 2,3,4,5-Tetrahydrodipicolinate. 2,3,4,5-Tetrahydrodipicolinate + NADP+ + H2O <=> (2S,4S)-4-Hydroxy-2,3,4,5-tetrahydrodipicolinate + NADPH + H+ (R04199, EC 1.17.1.8). Catalysed by 4-hydroxy-tetrahydrodipicolinate reductase: dapB.
* LL-2,6-Diaminoheptanedioate <=> meso-2,6-Diaminoheptanedioate (R02735, EC 5.1.1.7). Catalysed by diaminopimelate epimerase: dapF (PFZ56_18460).
* Phosphoenolpyruvate <=> 3-Phosphonopyruvate (R00661, EC 5.4.2.9). Catalysed by phosphoenolpyruvate phosphomutase: aepX (PFZ56_16300).
* ADP-glucose <=> Amylose. ADP-glucose + Amylose <=> ADP + Amylose (R02421, EC 2.4.1.21). Catalysed by starch synthase: glgA (PFZ56_21490).
* 1-alpha-D-[(1->4)-alpha-D-Glucosyl](n-1)-alpha-D-glucopyranoside <=> alpha,alpha-Trehalose. 1-alpha-D-[(1->4)-alpha-D-Glucosyl](n-1)-alpha-D-glucopyranoside + H2O <=> alpha,alpha-Trehalose + Maltodextrin (R11256, EC 3.2.1.141). Catalysed by maltooligosyltrehalose trehalohydrolase: treZ (PFZ56_21495).
* L-Glutamine <=> Carbamoyl phosphate. 2 ATP + L-Glutamine + HCO3- + H2O <=> 2 ADP + Orthophosphate + L-Glutamate + Carbamoyl phosphate (R00575, EC 6.3.5.5). Catalysed by carbamoyl-phosphate synthase large subunit: carB (PFZ56_09920); carbamoyl-phosphate synthase small subunit: carA (PFZ56_09915).
* N-(L-Arginino)succinate <=> L-Arginine. N-(L-Arginino)succinate <=> Fumarate + L-Arginine (R01086, EC 4.3.2.1). Catalysed by argininosuccinate lyase: argH (PFZ56_04500).
* Chorismate <=> Anthranilate. Chorismate + Ammonia <=> Anthranilate + Pyruvate + H2O (R00985, EC 4.1.3.27). Catalysed by anthranilate synthase component I: trpE (PFZ56_02590).
* Chorismate <=> Anthranilate. Chorismate + L-Glutamine <=> Anthranilate + Pyruvate + L-Glutamate (R00986, EC 4.1.3.27). Catalysed by anthranilate synthase component I: trpE.
* (R)-Pantoate + beta-Alanine <=> Pantothenate. ATP + (R)-Pantoate + beta-Alanine <=> AMP + Diphosphate + Pantothenate (R02473, EC 6.3.2.1). Catalysed by pantoate--beta-alanine ligase: panC (PFZ56_00880).
* dTDP-glucose <=> dTDP-4-oxo-6-deoxy-D-glucose. dTDP-glucose <=> dTDP-4-oxo-6-deoxy-D-glucose + H2O (R06513, EC 4.2.1.46). Catalysed by dTDP-glucose 4,6-dehydratase: rfbB (PFZ56_07390).
* Phenylpyruvate <=> L-Phenylalanine. L-Phenylalanine + 2-Oxoglutarate <=> Phenylpyruvate + L-Glutamate (R00694, EC 2.6.1.9). Catalysed by histidinol-phosphate aminotransferase: hisC.
* L-Glutamate + L-Cysteine => gamma-L-Glutamyl-L-cysteine. ATP + L-Glutamate + L-Cysteine <=> ADP + Orthophosphate + gamma-L-Glutamyl-L-cysteine (R00894, EC 6.3.2.2). Catalysed by glutamate---cysteine ligase: gshA (PFZ56_07225).
* Acetyl-CoA <=> Malonyl-CoA. ATP + Acetyl-CoA + HCO3- <=> ADP + Orthophosphate + Malonyl-CoA (R00742, EC 6.4.1.2). Catalysed by acetyl-CoA carboxylase carboxyl transferase subunit beta: accD (PFZ56_15965).
* Malonyl-CoA <=> Dodecanoyl-[acyl-carrier protein]. Malonyl-CoA + Acetyl-CoA <=> Dodecanoyl-[acyl-carrier protein] (R11671). Catalysed by enoyl-[acyl-carrier protein] reductase I: fabI (PFZ56_19455).
* 4-Hydroxybenzoyl-CoA <=> 4-Hydroxybenzoate. 4-Hydroxybenzoyl-CoA + H2O <=> 4-Hydroxybenzoate + CoA (R01301, EC 3.1.2.23). Catalysed by 4-hydroxybenzoyl-CoA thioesterase: ybgC (PFZ56_28505).
* Pyruvate <=> Phosphoenolpyruvate. ATP + Pyruvate <=> ADP + Phosphoenolpyruvate (R00200, EC 2.7.1.40). Catalysed by pyruvate kinase: pyk (PFZ56_14275), pyk (PFZ56_28715).
* Pyruvate <=> Acetyl-CoA. Pyruvate + CoA + NAD+ <=> Acetyl-CoA + CO2 + NADH + H+ (R00209, EC 1.2.1.104). Catalysed by pyruvate dehydrogenase E1 component: aceE (PFZ56_08370); dihydrolipoyl dehydrogenase: lpdA.
* 4-Coumarate <=> 4-Hydroxystyrene. 4-Coumarate <=> 4-Hydroxystyrene + CO2 (R02952, EC 4.1.1.102). Catalysed by flavin prenyltransferase: ubiX.
* Sinapyl alcohol <=> Syringyl lignin (R03919, EC 1.11.1.21). Catalysed by catalase-peroxidase: katG (PFZ56_19085).
* L-Tyrosine <=> 3-(4-Hydroxyphenyl)pyruvate. L-Tyrosine + 2-Oxoglutarate <=> 3-(4-Hydroxyphenyl)pyruvate + L-Glutamate (R00734, EC 2.6.1.9). Catalysed by histidinol-phosphate aminotransferase: hisC.
* Coniferyl alcohol <=> Guaiacyl lignin (R02596, EC 1.11.1.21). Catalysed by catalase-peroxidase: katG.
* 4-Coumaryl alcohol <=> p-Hydroxyphenyl lignin (R04007, EC 1.11.1.21). Catalysed by catalase-peroxidase: katG.
* Menaquinone <=> Menaquinol. Menaquinone + H+ + NADH <=> Menaquinol + NAD+ (R02964, EC 1.6.5.2). Catalysed by NAD(P)H dehydrogenase (quinone): wrbA (PFZ56_27505).
* 2,3-Dihydroxybenzoate <=> Enterochelin. 6 ATP + 3 2,3-Dihydroxybenzoate + 3 L-Serine <=> Enterochelin + 6 AMP + 6 Diphosphate (R07644, EC 6.3.2.14). Catalysed by enterobactin synthetase component D / holo-[acyl-carrier protein] synthase: PFZ56_27580.
* Phylloquinol <=> Phylloquinone. Phylloquinone + NADH + H+ <=> Phylloquinol + NAD+ (R03816, EC 1.6.5.2). Catalysed by NAD(P)H dehydrogenase (quinone): wrbA.
* 2-Oxoglutarate <=> Succinyl-CoA. 2-Oxoglutarate + CoA + NAD+ <=> Succinyl-CoA + CO2 + NADH + H+ (R08549, EC 1.2.1.105). Catalysed by dihydrolipoyl dehydrogenase: lpdA; 2-oxoglutarate dehydrogenase E2 component (dihydrolipoamide succinyltransferase): odhB (PFZ56_14380).
* L-Glutamate <=> 2-Oxoglutarate. 2 L-Glutamate + NADP+ <=> L-Glutamine + 2-Oxoglutarate + NADPH + H+ (R00114, EC 1.4.1.13). Catalysed by glutamate synthase (NADPH) large chain: gltB (PFZ56_08085).
* L-Glutamate <=> L-Glutamyl 5-phosphate. ATP + L-Glutamate <=> ADP + L-Glutamyl 5-phosphate (R00239, EC 2.7.2.11). Catalysed by glutamate 5-kinase: proB (PFZ56_01130).
* L-Glutamate <=> N-Acetyl-L-glutamate. Acetyl-CoA + L-Glutamate <=> CoA + N-Acetyl-L-glutamate (R00259, EC 2.3.1.1). Catalysed by amino-acid N-acetyltransferase: argA (PFZ56_04120).
* N-Acetyl-L-glutamate <=> N-Acetyl-L-glutamate 5-phosphate. ATP + N-Acetyl-L-glutamate <=> ADP + N-Acetyl-L-glutamate 5-phosphate (R02649, EC 2.7.2.8). Catalysed by acetylglutamate kinase: argB (PFZ56_04755).
* Uroporphyrinogen I <=> Coproporphyrinogen I. Uroporphyrinogen I <=> Coproporphyrinogen I + 4 CO2 (R04972, EC 4.1.1.37). Catalysed by uroporphyrinogen decarboxylase: hemE.
* Heme <=> Heme O. Heme + H2O + trans,trans-Farnesyl diphosphate <=> Heme O + Diphosphate (R07411, EC 2.5.1.141). Catalysed by heme o synthase: cyoE (PFZ56_06210), cyoE (PFZ56_29885).
* L-Serine <=> Pyruvate. L-Serine <=> Pyruvate + Ammonia (R00220, EC 4.3.1.19). Catalysed by threonine dehydratase: ilvA (PFZ56_03950).
* L-Serine <=> O-Phospho-L-serine. O-Phospho-L-serine + H2O <=> L-Serine + Orthophosphate (R00582, EC 3.1.3.3). Catalysed by phosphoserine phosphatase: serB (PFZ56_08580); phosphoserine / homoserine phosphotransferase: thrH.
* O-Phospho-L-serine <=> 3-Phosphonooxypyruvate. O-Phospho-L-serine + 2-Oxoglutarate <=> 3-Phosphonooxypyruvate + L-Glutamate (R04173, EC 2.6.1.52). Catalysed by phosphoserine aminotransferase: serC (PFZ56_26775).
* Ammonia <=> L-Glutamine. L-Glutamine + H2O <=> L-Glutamate + Ammonia (R00256, EC 3.5.1.2, 6.3.5.5). Catalysed by glutaminase: glsB (PFZ56_21370); carbamoyl-phosphate synthase large subunit: carB; carbamoyl-phosphate synthase small subunit: carA.
* L-Proline <=> (S)-1-Pyrroline-5-carboxylate. L-Proline + Quinone <=> (S)-1-Pyrroline-5-carboxylate + Hydroquinone (R01253, EC 1.5.5.2). Catalysed by RHH-type transcriptional regulator, proline utilization regulon repressor / proline dehydrogenase / delta 1-pyrroline-5-carboxylate dehydrogenase: putA (PFZ56_08300).
* CDP-diacylglycerol <=> Phosphatidylserine. CDP-diacylglycerol + L-Serine <=> CMP + Phosphatidylserine (R01800, EC 2.7.8.8). Catalysed by CDP-diacylglycerol---serine O-phosphatidyltransferase: pssA (PFZ56_19690).
* N-Acetyl-L-glutamate 5-semialdehyde <=> N-Acetyl-L-glutamate 5-phosphate. N-Acetyl-L-glutamate 5-semialdehyde + Orthophosphate + NADP+ <=> N-Acetyl-L-glutamate 5-phosphate + NADPH + H+ (R03443, EC 1.2.1.38). Catalysed by N-acetyl-gamma-glutamyl-phosphate reductase: argC (PFZ56_02525).
* sn-Glycerol 3-phosphate <=> 1-Acyl-sn-glycerol 3-phosphate. sn-Glycerol 3-phosphate + Acyl-CoA <=> 1-Acyl-sn-glycerol 3-phosphate + CoA (R00851, EC 2.3.1.15). Catalysed by glycerol-3-phosphate O-acyltransferase: plsB (PFZ56_11575).
* 2-Polyprenyl-6-methoxyphenol <=> 2-Polyprenyl-6-methoxy-1,4-benzoquinone. 2-Polyprenyl-6-methoxyphenol + Oxygen <=> 2-Polyprenyl-6-methoxy-1,4-benzoquinone + H2O (R08773, EC 1.14.13.-). Catalysed by 2-octaprenyl-6-methoxyphenol hydroxylase: ubiH.
* D-Glyceraldehyde 3-phosphate <=> Glycerone phosphate (R01015, EC 5.3.1.1). Catalysed by triosephosphate isomerase (TIM): tpiA (PFZ56_09960).
* D-Ribose 5-phosphate <=> D-Ribulose 5-phosphate (R01056, EC 5.3.1.6). Catalysed by ribose 5-phosphate isomerase A: rpiA (PFZ56_03955).
* 2-Oxoadipate <=> Glutaryl-CoA. 2-Oxoadipate + CoA + NAD+ <=> Glutaryl-CoA + CO2 + NADH + H+ (R01933, EC 1.2.1.-). Catalysed by dihydrolipoyl dehydrogenase: lpdA; 2-oxoglutarate dehydrogenase E2 component (dihydrolipoamide succinyltransferase): odhB.
* L-Arginine <=> L-Citrulline. L-Arginine + H2O <=> L-Citrulline + Ammonia (R00552, EC 3.5.3.6). Catalysed by arginine deiminase: arcA (PFZ56_28355).
* D-Glucose 1-phosphate <=> alpha-D-Glucose 6-phosphate (R00959, EC 5.4.2.2). Catalysed by phosphoglucomutase: pgm (PFZ56_19860).
* 6-Phospho-D-gluconate <=> D-Ribulose 5-phosphate. 6-Phospho-D-gluconate + NADP+ <=> D-Ribulose 5-phosphate + CO2 + NADPH + H+ (R01528, EC 1.1.1.44). Catalysed by 6-phosphogluconate dehydrogenase: gnd (PFZ56_21295).
* 6-Phospho-D-gluconate <=> D-Ribulose 5-phosphate. 6-Phospho-D-gluconate + NAD+ <=> D-Ribulose 5-phosphate + CO2 + NADH + H+ (R10221, EC 1.1.1.343). Catalysed by 6-phosphogluconate dehydrogenase: gnd.
* D-Glucose 1-phosphate <=> D-Glucose 6-phosphate (R08639, EC 5.4.2.2). Catalysed by phosphoglucomutase: pgm.
* 1D-myo-Inositol 3-phosphate <=> myo-Inositol. 1D-myo-Inositol 3-phosphate + H2O <=> myo-Inositol + Orthophosphate (R01187, EC 3.1.3.25). Catalysed by myo-inositol-1(or 4)-monophosphatase: suhB (PFZ56_29555).
* Starch <=> D-Glucose 1-phosphate. Starch + Orthophosphate <=> Amylose + D-Glucose 1-phosphate (R02111, EC 2.4.1.1). Catalysed by 4-alpha-glucanotransferase: malQ (PFZ56_21500).
* Succinate <=> Succinyl-CoA. ATP + Succinate + CoA <=> ADP + Orthophosphate + Succinyl-CoA (R00405, EC 6.2.1.5). Catalysed by succinyl-CoA synthetase alpha subunit: sucD (PFZ56_14395); succinyl-CoA synthetase beta subunit: sucC (PFZ56_14390).
* L-Threonine <=> 2-Oxobutanoate. L-Threonine <=> 2-Oxobutanoate + Ammonia (R00996, EC 4.3.1.19). Catalysed by threonine dehydratase: ilvA.
* IMP <=> 1-(5'-Phosphoribosyl)-5-formamido-4-imidazolecarboxamide. IMP + H2O <=> 1-(5'-Phosphoribosyl)-5-formamido-4-imidazolecarboxamide (R01127, EC 3.5.4.10). Catalysed by phosphoribosylaminoimidazolecarboxamide formyltransferase / IMP cyclohydrolase: purH (PFZ56_09140).
* Xanthosine 5'-phosphate <=> Xanthosine. Xanthosine 5'-phosphate + H2O <=> Xanthosine + Orthophosphate (R02719, EC 3.1.3.5). Catalysed by 5'/3'-nucleotidase: surE (PFZ56_11790).
* Sulfate <=> Adenylyl sulfate. ATP + Sulfate <=> Diphosphate + Adenylyl sulfate (R00529, EC 2.7.7.4). Catalysed by sulfate adenylyltransferase subunit 2: cysD (PFZ56_10470).
* 5-Phosphoribosylamine <=> 5-Phospho-alpha-D-ribose 1-diphosphate. 5-Phosphoribosylamine + Diphosphate + L-Glutamate <=> L-Glutamine + 5-Phospho-alpha-D-ribose 1-diphosphate + H2O (R01072, EC 2.4.2.14). Catalysed by amidophosphoribosyltransferase: purF (PFZ56_15985).
* Apo-[acyl-carrier protein] <=> Acyl-carrier protein. CoA + Apo-[acyl-carrier protein] <=> Adenosine 3',5'-bisphosphate + Acyl-carrier protein (R01625, EC 2.7.8.7). Catalysed by enterobactin synthetase component D / holo-[acyl-carrier protein] synthase: PFZ56_27580.
* (S)-3-Hydroxybutanoyl-CoA <=> Acetoacetyl-CoA. (S)-3-Hydroxybutanoyl-CoA + NAD+ <=> Acetoacetyl-CoA + NADH + H+ (R01975, EC 1.1.1.35). Catalysed by 3-hydroxyacyl-CoA dehydrogenase / enoyl-CoA hydratase / 3-hydroxybutyryl-CoA epimerase / enoyl-CoA isomerase: fadB (PFZ56_15555).
* (S)-3-Hydroxybutanoyl-CoA <=> Crotonoyl-CoA. (S)-3-Hydroxybutanoyl-CoA <=> Crotonoyl-CoA + H2O (R03026, EC 4.2.1.17). Catalysed by 3-hydroxyacyl-CoA dehydrogenase / enoyl-CoA hydratase / 3-hydroxybutyryl-CoA epimerase / enoyl-CoA isomerase: fadB.
* 5'-Phosphoribosyl-N-formylglycinamide <=> 2-(Formamido)-N1-(5'-phosphoribosyl)acetamidine. ATP + 5'-Phosphoribosyl-N-formylglycinamide + L-Glutamine + H2O <=> ADP + Orthophosphate + 2-(Formamido)-N1-(5'-phosphoribosyl)acetamidine + L-Glutamate (R04463, EC 6.3.5.3). Catalysed by phosphoribosylformylglycinamidine synthase: purL (PFZ56_11165).
* 2-(Formamido)-N1-(5'-phosphoribosyl)acetamidine <=> Aminoimidazole ribotide. ATP + 2-(Formamido)-N1-(5'-phosphoribosyl)acetamidine <=> ADP + Orthophosphate + Aminoimidazole ribotide (R04208, EC 6.3.3.1). Catalysed by phosphoribosylformylglycinamidine cyclo-ligase: purM (PFZ56_27420).
* 1-(5'-Phosphoribosyl)-5-amino-4-imidazolecarboxamide <=> 1-(5'-Phosphoribosyl)-5-formamido-4-imidazolecarboxamide. 10-Formyltetrahydrofolate + 1-(5'-Phosphoribosyl)-5-amino-4-imidazolecarboxamide <=> Tetrahydrofolate + 1-(5'-Phosphoribosyl)-5-formamido-4-imidazolecarboxamide (R04560, EC 2.1.2.3). Catalysed by phosphoribosylaminoimidazolecarboxamide formyltransferase / IMP cyclohydrolase: purH.
* (2S,3S)-3-Hydroxy-2-methylbutanoyl-CoA <=> 2-Methylacetoacetyl-CoA. (2S,3S)-3-Hydroxy-2-methylbutanoyl-CoA + NAD+ <=> 2-Methylacetoacetyl-CoA + NADH + H+ (R04203, EC 1.1.1.35). Catalysed by 3-hydroxyacyl-CoA dehydrogenase / enoyl-CoA hydratase / 3-hydroxybutyryl-CoA epimerase / enoyl-CoA isomerase: fadB.
* (2S,3S)-3-Hydroxy-2-methylbutanoyl-CoA <=> 2-Methylbut-2-enoyl-CoA. (2S,3S)-3-Hydroxy-2-methylbutanoyl-CoA <=> 2-Methylbut-2-enoyl-CoA + H2O (R04204, EC 4.2.1.17). Catalysed by 3-hydroxyacyl-CoA dehydrogenase / enoyl-CoA hydratase / 3-hydroxybutyryl-CoA epimerase / enoyl-CoA isomerase: fadB.
* Ethanol <=> Acetaldehyde. Ethanol + 2 Ferricytochrome c <=> 2 Ferrocytochrome c + Acetaldehyde + 2 H+ (R05198, EC 1.1.2.8). Catalysed by alcohol dehydrogenase (cytochrome c): exaA (PFZ56_16645), pedH (PFZ56_16670).
* 2-Octaprenyl-3-methyl-5-hydroxy-6-methoxy-1,4-benzoquinone <=> Ubiquinone-8. 2-Octaprenyl-3-methyl-5-hydroxy-6-methoxy-1,4-benzoquinone + S-Adenosyl-L-methionine <=> Ubiquinone-8 + S-Adenosyl-L-homocysteine (R05614, EC 2.1.1.64). Catalysed by 2-polyprenyl-6-hydroxyphenyl methylase / 3-demethylubiquinone-9 3-methyltransferase: ubiG.
* Tabtoxinine-beta-lactam <=> N1-Acetyl-tabtoxinine-beta-lactam. Acetyl-CoA + Tabtoxinine-beta-lactam <=> CoA + N1-Acetyl-tabtoxinine-beta-lactam (R10893, EC 2.3.1.-). Catalysed by acetyltransferase: PFZ56_08970.
* Enzyme N6-(dihydrolipoyl)lysine + NAD+ <=> Enzyme N6-(lipoyl)lysine + NADH + H+ (R07618, EC 1.8.1.4). Catalysed by dihydrolipoyl dehydrogenase: lpdA.

Other genes on the map
* aguB (PFZ56_07400): N-carbamoylputrescine amidase [K12251; EC 3.5.1.53]

Modules complete in this genome
* Histidine biosynthesis, PRPP => histidine (M00026)
